RPMI_8226 (SysBioChalmers/EnzymeConstrained_humanModels): Chondroitin sulfate degradation
Organism: Homo sapiens
39 reactions and 12 genes.

- chondroitin sulfate A (GalNAc4S-GlcA) proteoglycan + H2O -> [protein]-L-serine + chondroitin sulfate A (GalNAc4S-GlcA), free chain in the lysosome. HMR_7501, no gene assigned.
- chondroitin sulfate A (GalNAc4S-GlcA), free chain + H2O -> chondroitin sulfate A (GalNAc4S-GlcA), degradation product 1 + H+ + sulfate in the lysosome. HMR_7502 (EC 3.1.6.12), encoded by ARSB.
- chondroitin sulfate A (GalNAc4S-GlcA), degradation product 1 + H2O -> chondroitin sulfate A (GalNAc4S-GlcA), degradation product 2 + N-acetylgalactosamine in the lysosome. HMR_7504 (EC 3.2.1.52), encoded by HEXB or HEXD or HEXA.
- chondroitin sulfate A (GalNAc4S-GlcA), degradation product 2 + H2O -> chondroitin sulfate A (GalNAc4S-GlcA), degradation product 3 + glucuronate in the lysosome. HMR_7505 (EC 3.2.1.31), encoded by GUSB.
- chondroitin sulfate A (GalNAc4S-GlcA), degradation product 3 + H2O -> chondroitin sulfate A (GalNAc4S-GlcA), degradation product 4 + H+ + sulfate in the lysosome. HMR_7506 (EC 3.1.6.12), encoded by ARSB.
- chondroitin sulfate A (GalNAc4S-GlcA), degradation product 4 + H2O -> chondroitin sulfate A (GalNAc4S-GlcA), degradation product 5 + N-acetylgalactosamine in the lysosome. HMR_7507 (EC 3.2.1.35, 3.2.1.52), encoded by HEXB or HYAL2 or HEXD or HYAL3 or HEXA.
- chondroitin sulfate A (GalNAc4S-GlcA), free chain + 2 H2O -> chondroitin sulfate A (GalNAc4S-GlcA), degradation product 2 + H+ + N-acetylgalactosamine + sulfate in the lysosome. HMR_7503 (EC 3.2.1.35, 3.2.1.52), encoded by HEXB or HYAL2 or HEXD or HYAL3 or HEXA.
- chondroitin sulfate B - dermatan sulfate (IdoA2S-GalNAc4S) proteoglycan + H2O -> [protein]-L-serine + chondroitin sulfate B - dermatan sulfate (IdoA2S-GalNAc4S), free chain in the lysosome. HMR_7513, no gene assigned.
- chondroitin sulfate B - dermatan sulfate (IdoA2S-GalNAc4S), free chain + H2O -> chondroitin sulfate B - dermatan sulfate (IdoA2S-GalNAc4S), degradation product 1 + H+ + sulfate in the lysosome. HMR_7514 (EC 3.1.6.12), encoded by ARSB.
- chondroitin sulfate B - dermatan sulfate (IdoA2S-GalNAc4S), degradation product 1 + H2O -> chondroitin sulfate B - dermatan sulfate (IdoA2S-GalNAc4S), degradation product 2 + N-acetylgalactosamine in the lysosome. HMR_7516 (EC 3.2.1.52), encoded by HEXB or HEXD or HEXA.
- chondroitin sulfate B - dermatan sulfate (IdoA2S-GalNAc4S), degradation product 2 + H2O -> chondroitin sulfate B - dermatan sulfate (IdoA2S-GalNAc4S), degradation product 3 + H+ + sulfate in the lysosome. HMR_7517 (EC 3.1.6.13), encoded by IDS.
- chondroitin sulfate B - dermatan sulfate (IdoA2S-GalNAc4S), free chain + 2 H2O -> chondroitin sulfate B - dermatan sulfate (IdoA2S-GalNAc4S), degradation product 2 + H+ + N-acetylgalactosamine + sulfate in the lysosome. HMR_7515 (EC 3.2.1.35, 3.2.1.52), encoded by HEXB or HYAL2 or HEXD or HYAL3 or HEXA.
- chondroitin sulfate C (GalNAc6S-GlcA) proteoglycan + H2O -> [protein]-L-serine + chondroitin sulfate C (GalNAc6S-GlcA), free chain in the lysosome. HMR_7525, no gene assigned.
- chondroitin sulfate C (GalNAc6S-GlcA), free chain + H2O -> chondroitin sulfate C (GalNAc6S-GlcA), degradation product 1 + H+ + sulfate in the lysosome. HMR_7526 (EC 3.1.6.4, 3.2.1.18, 3.2.1.23, 3.4.16.5), encoded by CTSA and GALNS and GLB1 and NEU1.
- chondroitin sulfate C (GalNAc6S-GlcA), degradation product 1 + H2O -> chondroitin sulfate C (GalNAc6S-GlcA), degradation product 2 + N-acetylgalactosamine in the lysosome. HMR_7528 (EC 3.2.1.52), encoded by HEXB or HEXD or HEXA.
- chondroitin sulfate C (GalNAc6S-GlcA), degradation product 2 + H2O -> chondroitin sulfate C (GalNAc6S-GlcA), degradation product 3 + glucuronate in the lysosome. HMR_7529 (EC 3.2.1.31), encoded by GUSB.
- chondroitin sulfate C (GalNAc6S-GlcA), degradation product 3 + H2O -> chondroitin sulfate C (GalNAc6S-GlcA), degradation product 4 + H+ + sulfate in the lysosome. HMR_7530 (EC 3.1.6.4, 3.2.1.18, 3.2.1.23, 3.4.16.5), encoded by CTSA and GALNS and GLB1 and NEU1.
- chondroitin sulfate C (GalNAc6S-GlcA), degradation product 4 + H2O -> chondroitin sulfate C (GalNAc6S-GlcA), degradation product 5 + N-acetylgalactosamine in the lysosome. HMR_7532 (EC 3.2.1.52), encoded by HEXB or HEXD or HEXA.
- chondroitin sulfate C (GalNAc6S-GlcA), degradation product 3 + 2 H2O -> chondroitin sulfate C (GalNAc6S-GlcA), degradation product 5 + H+ + N-acetylgalactosamine + sulfate in the lysosome. HMR_7531 (EC 3.2.1.52), encoded by HEXB or HEXD or HEXA.
- chondroitin sulfate C (GalNAc6S-GlcA), free chain + 2 H2O -> chondroitin sulfate C (GalNAc6S-GlcA), degradation product 2 + H+ + N-acetylgalactosamine + sulfate in the lysosome. HMR_7527 (EC 3.2.1.52), encoded by HEXB or HEXD or HEXA.
- chondroitin sulfate D (GlcNAc6S-GlcA2S) proteoglycan + H2O -> [protein]-L-serine + chondroitin sulfate D (GlcNAc6S-GlcA2S), free chain in the lysosome. HMR_7541, no gene assigned.
- chondroitin sulfate D (GlcNAc6S-GlcA2S), free chain + H2O -> chondroitin sulfate D (GlcNAc6S-GlcA2S), degradation product 1 + H+ + sulfate in the lysosome. HMR_7542 (EC 3.1.6.4, 3.2.1.18, 3.2.1.23, 3.4.16.5), encoded by CTSA and GALNS and GLB1 and NEU1.
- chondroitin sulfate D (GlcNAc6S-GlcA2S), degradation product 1 + H2O -> chondroitin sulfate D (GlcNAc6S-GlcA2S), degradation product 2 + N-acetylgalactosamine in the lysosome. HMR_7544 (EC 3.2.1.52), encoded by HEXB or HEXD or HEXA.
- chondroitin sulfate D (GlcNAc6S-GlcA2S), degradation product 2 + H2O -> chondroitin sulfate D (GlcNAc6S-GlcA2S), degradation product 3 + H+ + sulfate in the lysosome. HMR_7545, no gene assigned.
- chondroitin sulfate D (GlcNAc6S-GlcA2S), degradation product 3 + H2O -> chondroitin sulfate D (GlcNAc6S-GlcA2S), degradation product 4 + glucuronate in the lysosome. HMR_7546 (EC 3.2.1.31), encoded by GUSB.
- chondroitin sulfate D (GlcNAc6S-GlcA2S), degradation product 4 + H2O -> chondroitin sulfate D (GlcNAc6S-GlcA2S), degradation product 5 + H+ + sulfate in the lysosome. HMR_7547 (EC 3.1.6.4, 3.2.1.18, 3.2.1.23, 3.4.16.5), encoded by CTSA and GALNS and GLB1 and NEU1.
- chondroitin sulfate D (GlcNAc6S-GlcA2S), degradation product 5 + H2O -> chondroitin sulfate D (GlcNAc6S-GlcA2S), degradation product 6 + N-acetylgalactosamine in the lysosome. HMR_7549 (EC 3.2.1.52), encoded by HEXB or HEXD or HEXA.
- chondroitin sulfate D (GlcNAc6S-GlcA2S), degradation product 4 + 2 H2O -> chondroitin sulfate D (GlcNAc6S-GlcA2S), degradation product 6 + H+ + N-acetylgalactosamine + sulfate in the lysosome. HMR_7548 (EC 3.2.1.52), encoded by HEXB or HEXD or HEXA.
- chondroitin sulfate D (GlcNAc6S-GlcA2S), free chain + 2 H2O -> chondroitin sulfate D (GlcNAc6S-GlcA2S), degradation product 2 + H+ + N-acetylgalactosamine + sulfate in the lysosome. HMR_7543 (EC 3.2.1.52), encoded by HEXB or HEXD or HEXA.
- chondroitin sulfate E (GalNAc4,6diS-GlcA) proteoglycan + H2O -> [protein]-L-serine + chondroitin sulfate E (GalNAc4,6diS-GlcA), free chain in the lysosome. HMR_7557, no gene assigned.
- chondroitin sulfate E (GalNAc4,6diS-GlcA), free chain + H2O -> chondroitin sulfate E (GalNAc4,6diS-GlcA), degradation product 1 + H+ + sulfate in the lysosome. HMR_7558 (EC 3.1.6.12), encoded by ARSB.
- chondroitin sulfate E (GalNAc4,6diS-GlcA), degradation product 1 + H2O -> chondroitin sulfate E (GalNAc4,6diS-GlcA), degradation product 2 + H+ + sulfate in the lysosome. HMR_7560 (EC 3.1.6.4, 3.2.1.18, 3.2.1.23, 3.4.16.5), encoded by CTSA and GALNS and GLB1 and NEU1.
- chondroitin sulfate E (GalNAc4,6diS-GlcA), degradation product 2 + H2O -> chondroitin sulfate E (GalNAc4,6diS-GlcA), degradation product 3 + N-acetylgalactosamine in the lysosome. HMR_7561 (EC 3.2.1.52), encoded by HEXB or HEXD or HEXA.
- chondroitin sulfate E (GalNAc4,6diS-GlcA), degradation product 3 + H2O -> chondroitin sulfate E (GalNAc4,6diS-GlcA), degradation product 4 + glucuronate in the lysosome. HMR_7562 (EC 3.2.1.31), encoded by GUSB.
- chondroitin sulfate E (GalNAc4,6diS-GlcA), degradation product 4 + 3 H2O -> chondroitin sulfate E (GalNAc4,6diS-GlcA), degradation product 7 + 2 H+ + N-acetylgalactosamine + 2 sulfate in the lysosome. HMR_7563 (EC 3.2.1.52), encoded by HEXB or HEXD or HEXA.
- chondroitin sulfate E (GalNAc4,6diS-GlcA), degradation product 4 + H2O -> chondroitin sulfate E (GalNAc4,6diS-GlcA), degradation product 5 + H+ + sulfate in the lysosome. HMR_7564 (EC 3.1.6.12), encoded by ARSB.
- chondroitin sulfate E (GalNAc4,6diS-GlcA), degradation product 5 + H2O -> chondroitin sulfate E (GalNAc4,6diS-GlcA), degradation product 6 + H+ + sulfate in the lysosome. HMR_7565 (EC 3.4.16.5, 3.2.1.35, 3.1.6.4, 3.2.1.23), encoded by CTSA or HYAL2 or GALNS or GLB1 or HYAL3.
- chondroitin sulfate E (GalNAc4,6diS-GlcA), degradation product 6 + H2O -> chondroitin sulfate E (GalNAc4,6diS-GlcA), degradation product 7 + N-acetylgalactosamine in the lysosome. HMR_7566 (EC 3.2.1.52), encoded by HEXB or HEXD or HEXA.
- chondroitin sulfate E (GalNAc4,6diS-GlcA), free chain + 3 H2O -> chondroitin sulfate E (GalNAc4,6diS-GlcA), degradation product 3 + 2 H+ + N-acetylgalactosamine + 2 sulfate in the lysosome. HMR_7559 (EC 3.2.1.35, 3.2.1.52), encoded by HEXB or HYAL2 or HEXD or HYAL3 or HEXA.

Genes: ARSB, HEXB, HYAL2, HEXD, HYAL3, HEXA, GUSB, IDS, CTSA, GALNS, GLB1, NEU1